Drug metabolism - cytochrome P450 in Ligilactobacillus salivarius
Subsystem of Lactobacillus salivarius strain CCuG44481 (Tjmoutinho/Lactobacillus), a genome-scale metabolic model of Ligilactobacillus salivarius. It holds 3 reactions and 3 genes.
The model file names no subsystems; reactions are grouped by the subsystem or pathway that their identifiers have in BiGG, VMH, KEGG or MetaCyc, so a group may be only a fragment of its pathway.

reaction | equation | compartment | EC | gene rule | PMID
rxn11838_c: 4-hydroxy-5-phenyltetrahydro-1,3-oxazin-2-one:NAD+ oxidoreductase | NAD + 4-Hydroxy-5-phenyltetrahydro-1,3-oxazin-2-one <=> NADH + H+ + 5-Phenyl-1,3-oxazinane-2,4-dione | cytosol | 1.1.1.1 | 1624__SBML_DOT@SBML_DOT__peg_._1412 or 1624__SBML_DOT@SBML_DOT__peg_._1507 or 1624__SBML_DOT@SBML_DOT__peg_._1649 | -
rxn11809_c: alcophosphamide:NAD+ oxidoreductase | NADH + H+ + Aldophosphamide <=> NAD + Alcophosphamide | cytosol | 1.1.1.1 | 1624__SBML_DOT@SBML_DOT__peg_._1412 or 1624__SBML_DOT@SBML_DOT__peg_._1507 or 1624__SBML_DOT@SBML_DOT__peg_._1649 | -
rxn11834_c: 2-phenyl-1,3-propanediol monocarbamate:NAD+ oxidoreductase | NAD + 2-Phenyl-1,3-propanediol monocarbamate <=> NADH + H+ + 3-Carbamoyl-2-phenylpropionaldehyde | cytosol | 1.1.1.1 | 1624__SBML_DOT@SBML_DOT__peg_._1412 or 1624__SBML_DOT@SBML_DOT__peg_._1507 or 1624__SBML_DOT@SBML_DOT__peg_._1649 | -

Genes: 1624__SBML_DOT@SBML_DOT__peg_._1412, 1624__SBML_DOT@SBML_DOT__peg_._1507, 1624__SBML_DOT@SBML_DOT__peg_._1649